One subsystem of Lactobacillus_reuteri_MM4_1A_ (opencobra/cobratoolbox), a genome-scale metabolic model of Limosilactobacillus reuteri MM4-1A: 5 reactions and 5 genes.

reaction | equation | compartment | EC | gene rule | PMID
Hydroxymethylglutaryl CoA synthase | H+ + CoA + Hydroxymethylglutaryl-CoA <-> H2O + Acetyl-CoA + Acetoacetyl-CoA | cytosol | 2.3.3.10 | 548485.3.peg.1066 | -
mevalonate kinase (atp) cytosol | ATP + (R)-mevalonate -> H+ + ADP + (R)-5-phosphonatomevalonate(3-) | cytosol | - | 548485.3.peg.1258 | -
phosphomevalonate kinase, cytosol | ATP + (R)-5-phosphonatomevalonate(3-) -> ADP + (R)-5-Diphosphomevalonate | cytosol | - | 548485.3.peg.1256 | -
diphosphomevalonate decarboxylase, cytosol | ATP + (R)-5-Diphosphomevalonate -> CO2 + phosphate + ADP + Isopentenyl diphosphate | cytosol | - | 548485.3.peg.1257 | -
isopentenyl-diphosphate D-isomerase | Isopentenyl diphosphate <-> Dimethylallyl diphosphate | cytosol | 5.3.3.2 | 548485.3.peg.1255 | -

Genes: 548485.3.peg.1257, 548485.3.peg.1066, 548485.3.peg.1255, 548485.3.peg.1258, 548485.3.peg.1256

Subsystem: Squalene and cholesterol synthesis